A KEGG organism pathway
Organism: Ehrlichia chaffeensis West Paces (Prokaryotes > Bacteria > Alphaproteobacteria > Ehrlichia)
Derived from the reference map by orthology, which does not show that the pathway is active here.

Reaction sequence 1
(1) L-Glutamate => gamma-L-Glutamyl-L-cysteine. ATP + L-Glutamate + L-Cysteine <=> ADP + Orthophosphate + gamma-L-Glutamyl-L-cysteine (R00894, EC 6.3.2.2). Catalysed by glutamate---cysteine ligase: gshA (ECHWP_0945).
(2) gamma-L-Glutamyl-L-cysteine => Glutathione. ATP + gamma-L-Glutamyl-L-cysteine + Glycine <=> ADP + Orthophosphate + Glutathione (R00497, EC 6.3.2.3). Catalysed by glutathione synthase: gshB (ECHWP_0282).

Further reactions
  Cys-Gly => Glycine + L-Cysteine. Cys-Gly + H2O <=> L-Cysteine + Glycine (R00899, EC 3.4.11.1). Catalysed by leucyl aminopeptidase: ECHWP_0309.
  RX + Glutathione => R-S-Glutathione. RX + Glutathione <=> Halide + R-S-Glutathione (R03522, EC 2.5.1.18). Catalysed by glutathione S-transferase: ECHWP_0747.
  R-S-Cysteinylglycine => S-Substituted L-cysteine + Glycine. R-S-Cysteinylglycine + H2O <=> S-Substituted L-cysteine + Glycine (R04951, EC 3.4.11.1). Catalysed by leucyl aminopeptidase: ECHWP_0309.
  NADP+ => NADPH. Isocitrate + NADP+ <=> 2-Oxoglutarate + CO2 + NADPH + H+ (R00267, EC 1.1.1.42). Catalysed by isocitrate dehydrogenase: icd (ECHWP_0068).

Name of this pathway: Glutathione metabolism - Ehrlichia chaffeensis West Paces
KEGG pathway echp00480
Class: Metabolism > Metabolism of other amino acids

Modules complete in this genome
  Glutathione biosynthesis, glutamate => glutathione (M00118)
